One subsystem of blankName (saracardoso/Metabolic_Models), a genome-scale metabolic model of Homo sapiens: 75 reactions and 53 genes.

1. MAR02472, EC 1.14.19.-
   H+ + linolenoyl-CoA + NADPH + O2 -> (6Z,9Z,12Z,15Z)-octadecatetraenoyl-CoA + 2 H2O + NADP+  (cytosol)
   Genes: FADS2 or FADS1 or FADS3 Closed in the default model.

2. MAR02475, EC 2.3.1.199
   (6Z,9Z,12Z,15Z)-octadecatetraenoyl-CoA + H+ + malonyl-CoA -> 3-keto-eicosa-8,11,14,17-all-cis-tetraenoyl-CoA + CO2 + CoA  (cytosol)
   Genes: ELOVL5 or ELOVL1 or ELOVL4 or ELOVL3 or ELOVL7 or ELOVL6 or ELOVL2
   Evidence: PMID 10970790, 10970790

3. MAR02478, EC 1.1.1.330
   3-keto-eicosa-8,11,14,17-all-cis-tetraenoyl-CoA + H+ + NADPH -> 3(S)-hydroxy-all-cis-8,11,14,17-eicosatetraenoyl-CoA + NADP+  (cytosol)
   Genes: HSD17B12
   Evidence: PMID 10970790, 10970790

4. MAR02480, EC 4.2.1.134
   3(S)-hydroxy-all-cis-8,11,14,17-eicosatetraenoyl-CoA -> eicosa-(2E,8Z,11Z,14Z,17Z)-pentaenoyl-CoA + H2O  (cytosol)
   Genes: HACD3 or HIGD2A or HACD1 or HACD4 or HACD2
   Evidence: PMID 10970790, 10970790

5. MAR02482, EC 1.3.1.93
   eicosa-(2E,8Z,11Z,14Z,17Z)-pentaenoyl-CoA + H+ + NADPH -> (8Z,11Z,14Z,17Z)-eicosatetraenoyl-CoA + NADP+  (cytosol)
   Genes: TECR or TECRL
   Evidence: PMID 10970790, 10970790

6. MAR02484, EC 1.14.19.-
   (8Z,11Z,14Z,17Z)-eicosatetraenoyl-CoA + H+ + NADPH + O2 -> (5Z,8Z,11Z,14Z,17Z)-eicosapentaenoyl-CoA + 2 H2O + NADP+  (cytosol)
   Genes: FADS2 or FADS1 or FADS3 Closed in the default model.

7. MAR02486, EC 2.3.1.199
   (5Z,8Z,11Z,14Z,17Z)-eicosapentaenoyl-CoA + H+ + malonyl-CoA -> 3-oxo-docosa-7,10,13,16,19-all-cis-pentaenoyl-CoA + CO2 + CoA  (cytosol)
   Genes: ELOVL5 or ELOVL1 or ELOVL4 or ELOVL3 or ELOVL7 or ELOVL6 or ELOVL2
   Evidence: PMID 10970790, 10970790

8. MAR02489, EC 1.1.1.330
   3-oxo-docosa-7,10,13,16,19-all-cis-pentaenoyl-CoA + H+ + NADPH -> 3(S)-hydroxy-docosa-7,10,13,16,19-all-cis-pentaenoyl-CoA + NADP+  (cytosol)
   Genes: HSD17B12
   Evidence: PMID 10970790, 10970790

9. MAR02491, EC 4.2.1.134
   3(S)-hydroxy-docosa-7,10,13,16,19-all-cis-pentaenoyl-CoA -> 2-trans-7,10,13,16,19-all-cis-docosahexaenoyl-CoA + H2O  (cytosol)
   Genes: HACD3 or HIGD2A or HACD1 or HACD4 or HACD2
   Evidence: PMID 10970790, 10970790

10. MAR02493, EC 1.3.1.93
   2-trans-7,10,13,16,19-all-cis-docosahexaenoyl-CoA + H+ + NADPH -> (7Z,10Z,13Z,16Z,19Z)-docosapentaenoyl-CoA + NADP+  (cytosol)
   Genes: TECR or TECRL
   Evidence: PMID 10970790, 10970790

11. MAR02495
   (7Z,10Z,13Z,16Z,19Z)-docosapentaenoyl-CoA + H+ + NADPH + O2 -> (4Z,7Z,10Z,13Z,16Z,19Z)-docosahexaenoyl-CoA + 2 H2O + NADP+  (cytosol) Closed in the default model.

12. MAR02497, EC 2.3.1.199
   (7Z,10Z,13Z,16Z,19Z)-docosapentaenoyl-CoA + H+ + malonyl-CoA -> 3-oxo-tetracosa-9,12,15,18,21-all-cis-pentaenoyl-CoA + CO2 + CoA  (cytosol)
   Genes: ELOVL5 or ELOVL1 or ELOVL4 or ELOVL3 or ELOVL7 or ELOVL6 or ELOVL2
   Evidence: PMID 10970790, 10970790

13. MAR02499, EC 1.1.1.330
   3-oxo-tetracosa-9,12,15,18,21-all-cis-pentaenoyl-CoA + H+ + NADPH -> 3(S)-hydroxy-tetracosa-9,12,15,18,21-all-cis-pentaenoyl-CoA + NADP+  (cytosol)
   Genes: HSD17B12
   Evidence: PMID 10970790, 10970790

14. MAR02501, EC 4.2.1.134
   3(S)-hydroxy-tetracosa-9,12,15,18,21-all-cis-pentaenoyl-CoA -> 2-trans-9,12,15,18,21-all-cis-tetracosahexaenoyl-CoA + H2O  (cytosol)
   Genes: HACD3 or HIGD2A or HACD1 or HACD4 or HACD2
   Evidence: PMID 10970790, 10970790

15. MAR02503, EC 1.3.1.93
   2-trans-9,12,15,18,21-all-cis-tetracosahexaenoyl-CoA + H+ + NADPH -> (9Z,12Z,15Z,18Z,21Z)-tetracosapentaenoyl-CoA + NADP+  (cytosol)
   Genes: TECR or TECRL
   Evidence: PMID 10970790, 10970790

16. MAR02505, EC 1.14.19.3
   (9Z,12Z,15Z,18Z,21Z)-tetracosapentaenoyl-CoA + H+ + NADH + O2 -> (6Z,9Z,12Z,15Z,18Z,21Z)-tetracosahexaenoyl-CoA + 2 H2O + NAD+  (cytosol)
   Genes: FADS2 or FADS1 or FADS3 Closed in the default model.

17. MAR02515, EC 2.3.1.199
   (8Z,11Z,14Z,17Z)-eicosatetraenoyl-CoA + H+ + malonyl-CoA -> 3-oxo-docosa-10,13,16,19-all-cis-tetraenoyl-CoA + CO2 + CoA  (cytosol)
   Genes: ELOVL5 or ELOVL1 or ELOVL4 or ELOVL3 or ELOVL7 or ELOVL6 or ELOVL2
   Evidence: PMID 10970790, 10970790

18. MAR02516, EC 1.1.1.330
   3-oxo-docosa-10,13,16,19-all-cis-tetraenoyl-CoA + H+ + NADPH -> 3(S)-hydroxy-docosa-10,13,16,19-all-cis-tetraenoyl-CoA + NADP+  (cytosol)
   Genes: HSD17B12
   Evidence: PMID 10970790, 10970790

19. MAR02518, EC 4.2.1.134
   3(S)-hydroxy-docosa-10,13,16,19-all-cis-tetraenoyl-CoA -> H2O + trans,cis,cis,cis,cis-2,10,13,16,19-docosapentaenoyl-CoA  (cytosol)
   Genes: HACD3 or HIGD2A or HACD1 or HACD4 or HACD2
   Evidence: PMID 10970790, 10970790

20. MAR02520, EC 1.3.1.93
   H+ + NADPH + trans,cis,cis,cis,cis-2,10,13,16,19-docosapentaenoyl-CoA -> 10,13,16,19-docosatetraenoyl-CoA + NADP+  (cytosol)
   Genes: TECR or TECRL
   Evidence: PMID 10970790, 10970790

21. MAR02522, EC 2.3.1.199
   10,13,16,19-docosatetraenoyl-CoA + H+ + malonyl-CoA -> 3-oxo-tetracosa-12,15,18,21-all-cis-tetraenoyl-CoA + CO2 + CoA  (cytosol)
   Genes: ELOVL5 or ELOVL1 or ELOVL4 or ELOVL3 or ELOVL7 or ELOVL6 or ELOVL2
   Evidence: PMID 10970790, 10970790

22. MAR02524, EC 1.1.1.330
   3-oxo-tetracosa-12,15,18,21-all-cis-tetraenoyl-CoA + H+ + NADPH -> 3(S)-hydroxy-tetracosa-12,15,18,21-all-cis-tetraenoyl-CoA + NADP+  (cytosol)
   Genes: HSD17B12
   Evidence: PMID 10970790, 10970790

23. MAR02526, EC 4.2.1.134
   3(S)-hydroxy-tetracosa-12,15,18,21-all-cis-tetraenoyl-CoA -> H2O + trans,cis,cis,cis,cis-2,12,15,18,21-tetracosapentaenoyl-CoA  (cytosol)
   Genes: HACD3 or HIGD2A or HACD1 or HACD4 or HACD2
   Evidence: PMID 10970790, 10970790

24. MAR02528, EC 1.3.1.93
   H+ + NADPH + trans,cis,cis,cis,cis-2,12,15,18,21-tetracosapentaenoyl-CoA -> 12,15,18,21-tetracosatetraenoyl-CoA + NADP+  (cytosol)
   Genes: TECR or TECRL
   Evidence: PMID 10970790, 10970790

25. MAR02510, EC 1.3.3.6
   (6Z,9Z,12Z,15Z,18Z,21Z)-tetracosahexaenoyl-CoA + O2 -> delta2-THA-CoA + H2O2  (peroxisome)
   Genes: ACOX3 or ACOX1
   Evidence: PMID 11734209, 11734209

26. MAR02511, EC 4.2.1.17
   delta2-THA-CoA + H2O -> 3-hydroxy-THA-CoA  (peroxisome)
   Genes: HADHA and EHHADH and ECI1 and ECI2
   Evidence: PMID 11734209, 11734209

27. MAR02512, EC 1.1.1.35, 1.1.1.211
   3-hydroxy-THA-CoA + NAD+ -> 3-keto-THA-CoA + H+ + NADH  (peroxisome)
   Genes: ACAA1 and EHHADH and HSD17B4
   Evidence: PMID 11734209, 11734209

28. MAR02513, EC 2.3.1.16
   3-keto-THA-CoA + CoA -> (4Z,7Z,10Z,13Z,16Z,19Z)-docosahexaenoyl-CoA + acetyl-CoA  (peroxisome)
   Genes: ACAA1 and MYO5B
   Evidence: PMID 11734209, 11734209

29. MAR02530, EC 2.3.1.199
   H+ + linolenoyl-CoA + malonyl-CoA -> 3-oxoeicosa-cis,cis,cis-11,14,17-trienoyl-CoA + CO2 + CoA  (cytosol)
   Genes: ELOVL5 or ELOVL1 or ELOVL4 or ELOVL3 or ELOVL7 or ELOVL6 or ELOVL2
   Evidence: PMID 10970790, 10970790

30. MAR02533, EC 1.1.1.330
   3-oxoeicosa-cis,cis,cis-11,14,17-trienoyl-CoA + H+ + NADPH -> (3S)-hydroxy-eicosa-cis,cis,cis-11,14,17-trienoyl-CoA + NADP+  (cytosol)
   Genes: HSD17B12
   Evidence: PMID 10970790, 10970790

31. MAR02535, EC 4.2.1.134
   (3S)-hydroxy-eicosa-cis,cis,cis-11,14,17-trienoyl-CoA -> H2O + trans,cis,cis,cis-2,11,14,17-eicosatetraenoyl-CoA  (cytosol)
   Genes: HACD3 or HIGD2A or HACD1 or HACD4 or HACD2
   Evidence: PMID 10970790, 10970790

32. MAR02537, EC 1.3.1.93
   H+ + NADPH + trans,cis,cis,cis-2,11,14,17-eicosatetraenoyl-CoA -> (11Z,14Z,17Z)-eicosatrienoyl-CoA + NADP+  (cytosol)
   Genes: TECR or TECRL
   Evidence: PMID 10970790, 10970790

33. MAR02540, EC 2.3.1.199
   (11Z,14Z,17Z)-eicosatrienoyl-CoA + H+ + malonyl-CoA -> 3-oxo-docosa-13,16,19-all-cis-trienoyl-CoA + CO2 + CoA  (cytosol)
   Genes: ELOVL5 or ELOVL1 or ELOVL4 or ELOVL3 or ELOVL7 or ELOVL6 or ELOVL2
   Evidence: PMID 10970790, 10970790

34. MAR02541, EC 1.1.1.330
   3-oxo-docosa-13,16,19-all-cis-trienoyl-CoA + H+ + NADPH -> 3(S)-hydroxy-docosa-13,16,19-all-cis-trienoyl-CoA + NADP+  (cytosol)
   Genes: HSD17B12
   Evidence: PMID 10970790, 10970790

35. MAR02542, EC 4.2.1.134
   3(S)-hydroxy-docosa-13,16,19-all-cis-trienoyl-CoA -> H2O + trans,cis,cis,cis-2,13,16,19-docosatetraenoyl-CoA  (cytosol)
   Genes: HACD3 or HIGD2A or HACD1 or HACD4 or HACD2
   Evidence: PMID 10970790, 10970790

36. MAR02543, EC 1.3.1.93
   H+ + NADPH + trans,cis,cis,cis-2,13,16,19-docosatetraenoyl-CoA -> 13,16,19-docosatrienoyl-CoA + NADP+  (cytosol)
   Genes: TECR or TECRL
   Evidence: PMID 10970790, 10970790

37. MAR02544, EC 1.13.11.34
   EPA + O2 -> 5(S)-HpEPE  (cytosol)
   Genes: ALOX5
   Evidence: PMID 10617998

38. MAR02545
   5(S)-HEPE + H2O <-> 5(S)-HpEPE + 2 H+  (cytosol)
   Evidence: PMID 6330066

39. MAR02549
   5(S)-HpEPE <-> H2O + leukotriene A5  (cytosol)
   Evidence: PMID 8847485

40. MAR02550
   H2O + leukotriene A5 -> 5,12-dihydroxy-(6E)-LTB5  (cytosol)
   Evidence: PMID 8847485

41. MAR02551, EC 3.3.2.6
   H2O + leukotriene A5 <-> leukotriene B5  (cytosol)
   Genes: LTA4H
   Evidence: PMID 6330066, 6096400

42. MAR02553, EC 1.14.13.30
   H+ + leukotriene B5 + NADPH + O2 -> 20-hydroxy-LTB5 + H2O + NADP+  (cytosol)
   Genes: CYP4F11 or CYP4F22 or CYP4F2 or CYP4F8 or CYP4F3
   Evidence: PMID 8847485

43. MAR02552, EC 4.4.1.20
   GSH + leukotriene A5 <-> leukotriene C5  (cytosol)
   Genes: LTC4S
   Evidence: PMID 6096400, 6330066

44. MAR02556, EC 2.3.2.2
   H2O + leukotriene C5 <-> glutamate + leukotriene D5  (cytosol)
   Genes: GGT5 or GGT1 or GGTLC2 or GGT7 or GGT2P or GGT6 or GGTLC3
   Evidence: PMID 6096400, 6330066

45. MAR02546, EC 1.1.1.184
   5(S)-HEPE + NADP+ <-> 5-oxo-EPE + H+ + NADPH  (cytosol)
   Genes: DHRS4 or CBR1 or CBR3
   Evidence: PMID 8847485

46. MAR02548, EC 1.1.1.184
   5(S)-HEPE + NADP+ <-> 5-oxo-EPE + H+ + NADPH  (peroxisome)
   Genes: DHRS4 or CBR1 or CBR3
   Evidence: PMID 8847485

47. MAR02555, EC 1.14.13.30
   H+ + leukotriene B5 + NADPH + O2 -> 20-hydroxy-LTB5 + H2O + NADP+  (endoplasmic reticulum)
   Genes: CYP4F11 or CYP4F22 or CYP4F2 or CYP4F8 or CYP4F3
   Evidence: PMID 8847485

48. MAR02557, EC 1.14.99.1
   EPA + O2 -> 15(R)-HpEPE  (cytosol)
   Genes: PTGS2 or PTGS1
   Evidence: PMID 11034610

49. MAR02558
   15(R)-HpEPE -> 15(S)-HpEPE  (cytosol) Closed in the default model.

50. MAR02560
   15(R)-HEPE + H2O <-> 15(R)-HpEPE + 2 H+  (cytosol)

51. MAR02559
   15(S)-HEPE + H2O -> 15(S)-HpEPE + 2 H+  (cytosol)
   Evidence: PMID 11034610 Closed in the default model.

52. MAR02561, EC 1.13.11.34
   15(R)-HEPE + O2 -> 5(S),6(S)-epoxy-15(R)-HEPE + H2O  (cytosol)
   Genes: ALOX5

53. MAR02562, EC 3.3.2.9, 3.3.2.10
   5(S),6(S)-epoxy-15(R)-HEPE + H2O -> 15-epi-lipoxin B5  (cytosol)
   Genes: EPHX2 or EPHX1
   Evidence: PMID 11034610

54. MAR02563, EC 3.3.2.9, 3.3.2.10
   5(S),6(S)-epoxy-15(R)-HEPE + H2O -> 15-epi-lipoxin A5  (cytosol)
   Genes: EPHX2 or EPHX1
   Evidence: PMID 11034610

55. MAR02565, EC 1.13.11.34
   EPA + O2 -> 5(S)-HpEPE  (nucleus)
   Genes: ALOX5
   Evidence: PMID 10617998

56. MAR02566, EC 1.14.99.1
   EPA + O2 -> 15(R)-HpEPE  (nucleus)
   Genes: PTGS2 or PTGS1
   Evidence: PMID 11034610

57. MAR02567
   15(R)-HEPE + H2O <-> 15(R)-HpEPE + 2 H+  (nucleus)

58. MAR02568, EC 1.13.11.34
   15(R)-HEPE + O2 -> 5(S),6(S)-epoxy-15(R)-HEPE + H2O  (nucleus)
   Genes: ALOX5
   Evidence: PMID 11034610

59. MAR02570, EC 1.14.99.1
   EPA + O2 -> 15(R)-HpEPE  (endoplasmic reticulum)
   Genes: PTGS2 or PTGS1
   Evidence: PMID 11034610

60. MAR02571
   15(R)-HEPE + H2O <-> 15(R)-HpEPE + 2 H+  (endoplasmic reticulum)

61. MAR02572, EC 1.13.11.34
   15(R)-HEPE + O2 -> 5(S),6(S)-epoxy-15(R)-HEPE + H2O  (endoplasmic reticulum)
   Genes: ALOX5
   Evidence: PMID 11034610

62. MAR02573, EC 3.3.2.9, 3.3.2.10
   5(S),6(S)-epoxy-15(R)-HEPE + H2O -> 15-epi-lipoxin A5  (endoplasmic reticulum)
   Genes: EPHX2 or EPHX1
   Evidence: PMID 11034610

63. MAR02574, EC 3.3.2.9, 3.3.2.10
   5(S),6(S)-epoxy-15(R)-HEPE + H2O -> 15-epi-lipoxin B5  (endoplasmic reticulum)
   Genes: EPHX2 or EPHX1
   Evidence: PMID 11034610

64. MAR02576, EC 1.14.99.1
   EPA + O2 -> 15(R)-HpEPE  (peroxisome)
   Genes: PTGS2 or PTGS1
   Evidence: PMID 11034610

65. MAR02577
   15(R)-HEPE + H2O <-> 15(R)-HpEPE + 2 H+  (peroxisome)

66. MAR02578, EC 1.13.11.34
   15(R)-HEPE + O2 -> 5(S),6(S)-epoxy-15(R)-HEPE + H2O  (peroxisome)
   Genes: ALOX5

67. MAR02579, EC 3.3.2.9, 3.3.2.10
   5(S),6(S)-epoxy-15(R)-HEPE + H2O -> 15-epi-lipoxin A5  (peroxisome)
   Genes: EPHX2 or EPHX1
   Evidence: PMID 11034610

68. MAR02580, EC 3.3.2.9, 3.3.2.10
   5(S),6(S)-epoxy-15(R)-HEPE + H2O -> 15-epi-lipoxin B5  (peroxisome)
   Genes: EPHX2 or EPHX1
   Evidence: PMID 11034610

69. MAR02581, EC 1.14.99.1
   EPA + H+ + NADPH + 2 O2 -> H2O + NADP+ + PGH3  (cytosol)
   Genes: PTGS2 or PTGS1 or TBCB Closed in the default model.

70. MAR02583, EC 5.3.99.3
   PGH3 -> prostaglandin E3  (cytosol)
   Genes: PTGES3 or PTGES2 or PTGES
   Evidence: PMID 12234478 Closed in the default model.

71. MAR02582, EC 1.14.99.1
   EPA + H+ + NADPH + 2 O2 -> H2O + NADP+ + PGH3  (nucleus)
   Genes: PTGS2 or PTGS1 or TBCB Closed in the default model.

72. MAR02584, EC 5.3.99.3
   PGH3 -> prostaglandin E3  (nucleus)
   Genes: PTGES3 or PTGES2 or PTGES
   Evidence: PMID 12234478 Closed in the default model.

73. MAR02586, EC 1.13.11.34
   (18R)-HEPE + O2 -> 5,6-epoxy,(18R)-HEPE + H2O  (cytosol)
   Genes: ALOX5

74. MAR02587
   5,12,18R-TriHEPE <-> 5,6-epoxy,(18R)-HEPE + H2O  (cytosol)
   Evidence: PMID 11034610

75. MAR02588, EC 1.13.11.34
   (18R)-hydroxy-(5Z,8Z,11Z,14Z,16E)-eicosapentaenoic acid + O2 <-> 5,6-epoxy,(18R)-HEPE + H2O  (cytosol)
   Genes: ALOX5
   Evidence: PMID 11034610

Genes: FADS2, FADS1, FADS3, ELOVL5, ELOVL1, ELOVL4, ELOVL3, ELOVL7, ELOVL6, ELOVL2, HSD17B12, HACD3, HIGD2A, HACD1, HACD4, HACD2, TECR, TECRL, ACOX3, ACOX1, HADHA, EHHADH, ECI1, ECI2, ACAA1, HSD17B4, MYO5B, ALOX5, DHRS4, CBR1, CBR3, LTA4H, LTC4S, CYP4F11, CYP4F22, CYP4F2, CYP4F8, CYP4F3, GGT5, GGT1, GGTLC2, GGT7, GGT2P, GGT6, GGTLC3, PTGS2, PTGS1, EPHX2, EPHX1, TBCB, PTGES3, PTGES2, PTGES

Subsystem: Omega-3 fatty acid metabolism